One subsystem of Sphingomonas_sp_MAG_01_testmultiplegenomes (TheMEMOLab/SalmonMicrobialGenomeAtlas_SMGA), a genome-scale metabolic model of an organism or community that the file does not name: 15 reactions and 23 genes.
The model file names no subsystems; reactions are grouped by the subsystem or pathway that their identifiers have in BiGG, VMH, KEGG or MetaCyc, so a group may be only a fragment of its pathway.

1. S Adenosyl L homocysteine hydrolase, EC 3.3.1.1
   H2O + S-Adenosyl-L-homocysteine <=> Adenosine + L-Homocysteine  (cytosol)
   Genes: Sphingomonas_sp._MAG_01__testmultiplegenomes.RAST.CDS.1835 or Sphingomonas_sp._MAG_01__testmultiplegenomes.RAST.CDS.559

2. 5 Methyltetrahydrofolate L homocysteine S methyltransferase, EC 2.1.1.13
   L-Homocysteine + 5-Methyltetrahydrofolate <=> L-Methionine + 5,6,7,8-Tetrahydrofolate  (cytosol)
   Genes: (Sphingomonas_sp._MAG_01__testmultiplegenomes.RAST.CDS.259 or Sphingomonas_sp._MAG_01__testmultiplegenomes.RAST.CDS.495) or Sphingomonas_sp._MAG_01__testmultiplegenomes.RAST.CDS.260

3. ATP L methionine S adenosyltransferase, EC 2.5.1.6
   ATP + H2O + L-Methionine => H+ + Phosphate + Diphosphate + S-Adenosyl-L-methionine  (cytosol)
   Genes: Sphingomonas_sp._MAG_01__testmultiplegenomes.RAST.CDS.2190

4. L methionine methanethiol lyase deaminating2 oxobutanoate forming, EC 4.4.1.11
   H2O + L-Methionine <=> Ammonium + 2-Oxobutanoate + Methanethiol  (cytosol)
   Genes: Sphingomonas_sp._MAG_01__testmultiplegenomes.RAST.CDS.1858

5. L methionine oxidized thioredoxin S oxidoreductase, EC 1.8.4.13, 1.8.4.14
   H2O + L-Methionine + Oxidized thioredoxin <=> Reduced thioredoxin + L-Methionine Sulfoxide  (cytosol)
   Genes: Sphingomonas_sp._MAG_01__testmultiplegenomes.RAST.CDS.2081 or Sphingomonas_sp._MAG_01__testmultiplegenomes.RAST.CDS.1270 or Sphingomonas_sp._MAG_01__testmultiplegenomes.RAST.CDS.1234

6. O acetyl L homoserine acetate lyase L homocysteine forming
   O Acetyl L homoserine + Reduced thioredoxin + Thiosulfate => H+ + L-Homocysteine + Acetate + Sulfite + Oxidized thioredoxin  (cytosol)
   Genes: Sphingomonas_sp._MAG_01__testmultiplegenomes.RAST.CDS.1672 or Sphingomonas_sp._MAG_01__testmultiplegenomes.RAST.CDS.3422

7. acetyl CoA L serine O acetyltransferase, EC 2.3.1.30
   Acetyl-CoA + L-Serine => CoA + O-Acetyl-L-serine  (cytosol)
   Genes: Sphingomonas_sp._MAG_01__testmultiplegenomes.RAST.CDS.3099 or Sphingomonas_sp._MAG_01__testmultiplegenomes.RAST.CDS.2916 or Sphingomonas_sp._MAG_01__testmultiplegenomes.RAST.CDS.421

8. O3 acetyl L serine hydrogen sulfide 2 amino 2 carboxyethyltransferase, EC 2.5.1.47, 2.5.1.65
   O-Acetyl-L-serine + Hydrogen sulfide => Acetate + L-Cysteine  (cytosol)
   Genes: Sphingomonas_sp._MAG_01__testmultiplegenomes.RAST.CDS.161 or Sphingomonas_sp._MAG_01__testmultiplegenomes.RAST.CDS.2565

9. L Cysteine 2 oxoglutarate aminotransferase, EC 2.6.1.1, 2.6.1.3
   2-Oxoglutarate + L-Cysteine <=> L-Glutamate + Mercaptopyruvate  (cytosol)
   Genes: Sphingomonas_sp._MAG_01__testmultiplegenomes.RAST.CDS.3625 or Sphingomonas_sp._MAG_01__testmultiplegenomes.RAST.CDS.1601 or Sphingomonas_sp._MAG_01__testmultiplegenomes.RAST.CDS.1272

10. O Succinyl L homoserine succinate lyase adding cysteine, EC 2.5.1.48, 4.2.99.9
   L-Cysteine + O-Succinyl-L-homoserine <=> H+ + Succinate + L-Cystathionine  (cytosol)
   Genes: Sphingomonas_sp._MAG_01__testmultiplegenomes.RAST.CDS.3422 or Sphingomonas_sp._MAG_01__testmultiplegenomes.RAST.CDS.1672

11. Acetyl CoA L homoserine O acetyltransferase, EC 2.3.1.31
   Acetyl-CoA + L-Homoserine => CoA + O Acetyl L homoserine  (cytosol)
   Genes: Sphingomonas_sp._MAG_01__testmultiplegenomes.RAST.CDS.1650

12. O acetyl L homoserine hydrogen sulfide S 3 amino 3 carboxypropyltransferase, EC 2.5.1.49, 4.2.99.10
   Hydrogen sulfide + O Acetyl L homoserine => L-Homocysteine + Acetate  (cytosol)
   Genes: Sphingomonas_sp._MAG_01__testmultiplegenomes.RAST.CDS.3422 or Sphingomonas_sp._MAG_01__testmultiplegenomes.RAST.CDS.1672

13. S adenosylmethioninamine putrescine 3 aminopropyltransferase, EC 2.5.1.16
   Putrescine + S-Adenosylmethioninamine => H+ + 5-Methylthioadenosine + Spermidine  (cytosol)
   Genes: Sphingomonas_sp._MAG_01__testmultiplegenomes.RAST.CDS.2255

14. S methyl 5 thioadenosine phosphate S methyl 5 thio alpha D ribosyl transferase, EC 2.4.2.28
   Phosphate + 5-Methylthioadenosine <=> Adenine + 5-Methylthio-5-deoxy-D-ribose 1-phosphate  (cytosol)
   Genes: Sphingomonas_sp._MAG_01__testmultiplegenomes.RAST.CDS.920

15. O4 succinyl L homoserine hydrogen sulfide S 3 amino 3 carboxypropyltransferase, EC 2.5.1.-, 2.5.1.48
   Hydrogen sulfide + O-Succinyl-L-homoserine => L-Homocysteine + Succinate  (cytosol)
   Genes: Sphingomonas_sp._MAG_01__testmultiplegenomes.RAST.CDS.3422 or Sphingomonas_sp._MAG_01__testmultiplegenomes.RAST.CDS.1672

Subsystem: Cysteine and methionine metabolism